One subsystem of GCF_020709235.1 (pascalaldo/bigg_models_data), a genome-scale metabolic model of an organism or community that the file does not name: 11 reactions and 9 genes.
The model file names no subsystems; reactions are grouped by the subsystem or pathway that their identifiers have in BiGG, VMH, KEGG or MetaCyc, so a group may be only a fragment of its pathway.

1. Cardiolipin synthase (n-C16:0)
   2 Phosphatidylglycerol (dihexadecanoyl, n-C16:0) <-> Cardiolipin (tetrahexadecanoyl, n-C16:0) + Glycerol  (cytosol)
   Genes: CLOINNGCF_020709235_09110
   MetaNetX MNXR96784

2. CLS
   CDP-1,2-dihexadecanoylglycerol + Phosphatidylglycerol (dihexadecanoyl, n-C16:0) <-> Cardiolipin (tetrahexadecanoyl, n-C16:0) + CMP + H+  (cytosol)

3. Diacylglycerol kinase (n-C16:0), EC 2.7.1.107
   1,2-Diacyl-sn-glycerol (dihexadecanoyl, n-C16:0) + ATP -> ADP + H+ + 1,2-dihexadecanoyl-sn-glycerol 3-phosphate  (cytosol)
   Genes: CLOINNGCF_020709235_00060
   MetaNetX MNXR97094

4. CDP-diacylglycerol synthetase (n-C16:0), EC 2.7.7.41
   CTP + H+ + 1,2-dihexadecanoyl-sn-glycerol 3-phosphate -> CDP-1,2-dihexadecanoylglycerol + Diphosphate  (cytosol)
   Genes: CLOINNGCF_020709235_00790 or CLOINNGCF_020709235_09690
   MetaNetX MNXR97157

5. Phosphatidylglycerol synthase (n-C16:0), EC 2.7.8.5
   CDP-1,2-dihexadecanoylglycerol + Glycerol 3-phosphate -> CMP + H+ + Phosphatidylglycerophosphate (dihexadecanoyl, n-C16:0)  (cytosol)
   Genes: CLOINNGCF_020709235_12310
   MetaNetX MNXR102592

6. Glycerol 3 phosphate dehydrogenase  NAD, EC 1.1.1.8, 1.1.1.94
   Dihydroxyacetone phosphate + H+ + Nicotinamide adenine dinucleotide - reduced <-> Glycerol 3-phosphate + Nicotinamide adenine dinucleotide  (cytosol)
   Genes: CLOINNGCF_020709235_00205 or CLOINNGCF_020709235_02735 or CLOINNGCF_020709235_11275
   Rhea 11092, 11093; KEGG R00842; MetaNetX MNXR99876

7. Phosphatidylglycerol phosphate phosphatase (periplasm, n-C16:0), EC 3.1.3.27
   H2O + Phosphatidylglycerophosphate (dihexadecanoyl, n-C16:0) -> Phosphatidylglycerol (dihexadecanoyl, n-C16:0) + Phosphate  (periplasm)
   MetaNetX MNXR102563

8. Cardiolipin synthase (periplasmic, n-C16:0)
   2 Phosphatidylglycerol (dihexadecanoyl, n-C16:0) <-> Cardiolipin (tetrahexadecanoyl, n-C16:0) + Glycerol  (periplasm)
   MetaNetX MNXR96784

9. Cardiolipin hydrolase (periplasm, n-C16:0)
   Cardiolipin (tetrahexadecanoyl, n-C16:0) + H2O -> H+ + 1,2-dihexadecanoyl-sn-glycerol 3-phosphate + Phosphatidylglycerol (dihexadecanoyl, n-C16:0)  (periplasm)
   MetaNetX MNXR96777

10. Phosphatidate phosphatase (periplasmic, n-C16:0), EC 3.1.3.4
   H2O + 1,2-dihexadecanoyl-sn-glycerol 3-phosphate -> 1,2-Diacyl-sn-glycerol (dihexadecanoyl, n-C16:0) + Phosphate  (periplasm)
   MetaNetX MNXR102350

11. Sulfite reductase
   5 H+ + 3 Nicotinamide adenine dinucleotide - reduced + Sulfite -> 3 H2O + Hydrogen sulfide + 3 Nicotinamide adenine dinucleotide  (cytosol)
   Genes: CLOINNGCF_020709235_13680
   KEGG R10146; MetaNetX MNXR104457

Genes: CLOINNGCF_020709235_09110, CLOINNGCF_020709235_00060, CLOINNGCF_020709235_00790, CLOINNGCF_020709235_09690, CLOINNGCF_020709235_00205, CLOINNGCF_020709235_02735, CLOINNGCF_020709235_11275, CLOINNGCF_020709235_12310, CLOINNGCF_020709235_13680

Subsystem: Glycerophospholipid metabolism